# Metabolic pathways - Seriola lalandi dorsalis (Yellowtail amberjack) (part 6 of 13)
KEGG pathway slal01100
Organism: Seriola lalandi dorsalis (Yellowtail amberjack) (Eukaryotes > Animals > Fishes > other Teleostei)
The steps and any description are KEGG's general ones. This genome's genes are matched to them by orthology.

Tetrahydrofolate biosynthesis, GTP => THF (module M00126, partly present)
Alternative to steps 5-6: 7,8-Dihydroneopterin 3'-triphosphate <=> 7,8-Dihydroneopterin. 7,8-Dihydroneopterin 3'-triphosphate + 3 H2O <=> 7,8-Dihydroneopterin + 3 Orthophosphate (R04620, EC 3.1.3.1). Catalysed by alkaline phosphatase: alpi.1 (111652426), 111652433, alpl (111660688), alp3 (111671306).
7) 7,8-Dihydroneopterin <=> 6-(Hydroxymethyl)-7,8-dihydropterin. Reaction R03504. No gene is listed for this step.
8) 6-(Hydroxymethyl)-7,8-dihydropterin <=> 6-Hydroxymethyl-7,8-dihydropterin diphosphate. Reaction R03503. No gene is listed for this step.
9) From the product of step 7: 6-(Hydroxymethyl)-7,8-dihydropterin <=> Dihydropteroate. Reaction R03066. No gene is listed for this step.
10) From the product of step 8: 6-Hydroxymethyl-7,8-dihydropterin diphosphate <=> Dihydropteroate. Reaction R03067. No gene is listed for this step.
11) Dihydropteroate <=> Dihydrofolate. ATP + Dihydropteroate + L-Glutamate <=> ADP + Orthophosphate + Dihydrofolate (R02237, EC 6.3.2.17). Catalysed by folylpolyglutamate synthase: fpgs (111648121).
12) Dihydrofolate <=> Tetrahydrofolate. Tetrahydrofolate + NAD+ <=> Dihydrofolate + NADH + H+ (R00936, EC 1.5.1.3). Catalysed by dihydrofolate reductase: dhfr (111647917), 111661787. Alternatively: Tetrahydrofolate + NADP+ <=> Dihydrofolate + NADPH + H+ (R00939, EC 1.5.1.3). Catalysed by dihydrofolate reductase: dhfr, 111661787.

De novo purine biosynthesis, PRPP + glutamine => IMP (module M00048, partly present)
1) 5-Phospho-alpha-D-ribose 1-diphosphate + L-Glutamine <=> 5-Phosphoribosylamine. 5-Phosphoribosylamine + Diphosphate + L-Glutamate <=> L-Glutamine + 5-Phospho-alpha-D-ribose 1-diphosphate + H2O (R01072, EC 2.4.2.14). Catalysed by amidophosphoribosyltransferase: ppat (111644352).
2) 5-Phosphoribosylamine <=> 5'-Phosphoribosylglycinamide. ATP + 5-Phosphoribosylamine + Glycine <=> ADP + Orthophosphate + 5'-Phosphoribosylglycinamide (R04144, EC 6.3.4.13). Catalysed by phosphoribosylamine--glycine ligase / phosphoribosylglycinamide formyltransferase / phosphoribosylformylglycinamidine cyclo-ligase: gart (111644444), 111652198.
3) 5'-Phosphoribosylglycinamide <=> 5'-Phosphoribosyl-N-formylglycinamide. 10-Formyltetrahydrofolate + 5'-Phosphoribosylglycinamide <=> Tetrahydrofolate + 5'-Phosphoribosyl-N-formylglycinamide (R04325, EC 2.1.2.2). Catalysed by phosphoribosylamine--glycine ligase / phosphoribosylglycinamide formyltransferase / phosphoribosylformylglycinamidine cyclo-ligase: gart, 111652198.
4) 5'-Phosphoribosyl-N-formylglycinamide <=> 2-(Formamido)-N1-(5'-phosphoribosyl)acetamidine. ATP + 5'-Phosphoribosyl-N-formylglycinamide + L-Glutamine + H2O <=> ADP + Orthophosphate + 2-(Formamido)-N1-(5'-phosphoribosyl)acetamidine + L-Glutamate (R04463, EC 6.3.5.3). Catalysed by phosphoribosylformylglycinamidine synthase: pfas (111653772).
5) 2-(Formamido)-N1-(5'-phosphoribosyl)acetamidine <=> Aminoimidazole ribotide. ATP + 2-(Formamido)-N1-(5'-phosphoribosyl)acetamidine <=> ADP + Orthophosphate + Aminoimidazole ribotide (R04208, EC 6.3.3.1). Catalysed by phosphoribosylamine--glycine ligase / phosphoribosylglycinamide formyltransferase / phosphoribosylformylglycinamidine cyclo-ligase: gart, 111652198.
6) Aminoimidazole ribotide <=> 5-Carboxyamino-1-(5-phospho-D-ribosyl)imidazole. Reaction R07404. No gene is listed for this step.
7) 5-Carboxyamino-1-(5-phospho-D-ribosyl)imidazole <=> 1-(5-Phospho-D-ribosyl)-5-amino-4-imidazolecarboxylate. Reaction R07405. No gene is listed for this step.
8) 1-(5-Phospho-D-ribosyl)-5-amino-4-imidazolecarboxylate <=> 1-(5'-Phosphoribosyl)-5-amino-4-(N-succinocarboxamide)-imidazole. Reaction R04591. No gene is listed for this step.
9) 1-(5'-Phosphoribosyl)-5-amino-4-(N-succinocarboxamide)-imidazole <=> 1-(5'-Phosphoribosyl)-5-amino-4-imidazolecarboxamide. 1-(5'-Phosphoribosyl)-5-amino-4-(N-succinocarboxamide)-imidazole <=> Fumarate + 1-(5'-Phosphoribosyl)-5-amino-4-imidazolecarboxamide (R04559, EC 4.3.2.2). Catalysed by adenylosuccinate lyase: adsl.
10) 1-(5'-Phosphoribosyl)-5-amino-4-imidazolecarboxamide <=> 1-(5'-Phosphoribosyl)-5-formamido-4-imidazolecarboxamide. 10-Formyltetrahydrofolate + 1-(5'-Phosphoribosyl)-5-amino-4-imidazolecarboxamide <=> Tetrahydrofolate + 1-(5'-Phosphoribosyl)-5-formamido-4-imidazolecarboxamide (R04560, EC 2.1.2.3). Catalysed by phosphoribosylaminoimidazolecarboxamide formyltransferase / IMP cyclohydrolase: atic (111652549).
11) 1-(5'-Phosphoribosyl)-5-formamido-4-imidazolecarboxamide <=> IMP. IMP + H2O <=> 1-(5'-Phosphoribosyl)-5-formamido-4-imidazolecarboxamide (R01127, EC 3.5.4.10). Catalysed by phosphoribosylaminoimidazolecarboxamide formyltransferase / IMP cyclohydrolase: atic.

De novo pyrimidine biosynthesis, glutamine (+ PRPP) => UMP (module M00051, partly present)
1) L-Glutamine <=> Carbamoyl phosphate. 2 ATP + L-Glutamine + HCO3- + H2O <=> 2 ADP + Orthophosphate + L-Glutamate + Carbamoyl phosphate (R00575, EC 6.3.5.5). Catalysed by carbamoyl-phosphate synthase / aspartate carbamoyltransferase / dihydroorotase: cad (111672610).
2) Carbamoyl phosphate <=> N-Carbamoyl-L-aspartate. Carbamoyl phosphate + L-Aspartate <=> Orthophosphate + N-Carbamoyl-L-aspartate (R01397, EC 2.1.3.2). Catalysed by carbamoyl-phosphate synthase / aspartate carbamoyltransferase / dihydroorotase: cad.
3) N-Carbamoyl-L-aspartate <=> (S)-Dihydroorotate. (S)-Dihydroorotate + H2O <=> N-Carbamoyl-L-aspartate (R01993, EC 3.5.2.3). Catalysed by carbamoyl-phosphate synthase / aspartate carbamoyltransferase / dihydroorotase: cad.
4) (S)-Dihydroorotate <=> Orotate. (S)-Dihydroorotate + Quinone <=> Orotate + Hydroquinone (R01868, EC 1.3.5.2). Catalysed by dihydroorotate dehydrogenase: dhodh (111668348).
5) Orotate + 5-Phospho-alpha-D-ribose 1-diphosphate <=> Orotidine 5'-phosphate. Orotidine 5'-phosphate + Diphosphate <=> Orotate + 5-Phospho-alpha-D-ribose 1-diphosphate (R01870, EC 2.4.2.10). Catalysed by uridine monophosphate synthetase: 111668756, 111668759.
6) Orotidine 5'-phosphate <=> UMP. Orotidine 5'-phosphate <=> UMP + CO2 (R00965, EC 4.1.1.23). Catalysed by uridine monophosphate synthetase: 111668756, 111668759.

Malonate semialdehyde pathway, propanoyl-CoA => acetyl-CoA (module M00013, partly present)
1) Propanoyl-CoA <=> Propenoyl-CoA. Electron-transferring flavoprotein + Propanoyl-CoA <=> Reduced electron-transferring flavoprotein + Propenoyl-CoA (R04432, EC 1.3.8.1). Catalysed by butyryl-CoA dehydrogenase: acads. Alternatively: Propanoyl-CoA + Oxygen <=> Propenoyl-CoA + Hydrogen peroxide (R12356, EC 1.3.3.6). Catalysed by acyl-CoA oxidase: acox1, acox3.
2) Propenoyl-CoA <=> 3-Hydroxypropionyl-CoA. 3-Hydroxypropionyl-CoA <=> Propenoyl-CoA + H2O (R03045, EC 4.2.1.17). Catalysed by enoyl-CoA hydratase: echs1; enoyl-CoA hydratase / 3-hydroxyacyl-CoA dehydrogenase / 3,2-trans-enoyl-CoA isomerase: ehhadh; enoyl-CoA hydratase / long-chain 3-hydroxyacyl-CoA dehydrogenase: hadhab.
3) 3-Hydroxypropionyl-CoA <=> 3-Hydroxypropanoate. 3-Hydroxypropanoate + CoA <=> 3-Hydroxypropionyl-CoA + H2O (R03158, EC 3.1.2.4). Catalysed by 3-hydroxyisobutyryl-CoA hydrolase: hibch (111667438).
4) 3-Hydroxypropanoate <=> 3-Oxopropanoate. Reaction R01608. No gene is listed for this step.
5) 3-Oxopropanoate <=> Acetyl-CoA. 3-Oxopropanoate + CoA + NAD+ <=> Acetyl-CoA + CO2 + NADH + H+ (R00705, EC 1.2.1.18, 1.2.1.27). Catalysed by malonate-semialdehyde dehydrogenase (acetylating) / methylmalonate-semialdehyde dehydrogenase: aldh6a1 (111663163), 111672685. Alternatively: 3-Oxopropanoate + CoA + NADP+ <=> Acetyl-CoA + CO2 + NADPH + H+ (R00706, EC 1.2.1.18). Catalysed by malonate-semialdehyde dehydrogenase (acetylating) / methylmalonate-semialdehyde dehydrogenase: aldh6a1, 111672685.

Heme biosynthesis, bacteria, glutamyl-tRNA => coproporphyrin III => heme (module M00926, partly present)
1) L-Glutamyl-tRNA(Glu) <=> (S)-4-Amino-5-oxopentanoate. Reaction R04109. No gene is listed for this step.
2) (S)-4-Amino-5-oxopentanoate <=> 5-Aminolevulinate. Reaction R02272. No gene is listed for this step.
3) 5-Aminolevulinate <=> Porphobilinogen. Reaction R00036 (alad), as in step 2 of module M00868.
4) Porphobilinogen <=> Hydroxymethylbilane. Reaction R00084 (hmbs), as in step 3 of module M00868.
5) Hydroxymethylbilane <=> Uroporphyrinogen III. Reaction R03165 (uros, 111667826), as in step 4 of module M00868.
6) Uroporphyrinogen III <=> Coproporphyrinogen III. Reaction R03197 (urod), as in step 5 of module M00868.
7) Coproporphyrinogen III <=> Coproporphyrin III. Coproporphyrinogen III + 3 Oxygen <=> Coproporphyrin III + 3 Hydrogen peroxide (R04178, EC 1.3.3.15). Catalysed by protoporphyrinogen/coproporphyrinogen III oxidase: ppox.
8) Coproporphyrin III <=> Fe-coproporphyrin III. Fe-coproporphyrin III + 2 H+ <=> Coproporphyrin III + Fe2+ (R11329, EC 4.99.1.9). Catalysed by protoporphyrin/coproporphyrin ferrochelatase: fech.
9) Fe-coproporphyrin III <=> Heme. Reaction R11522. No gene is listed for this step.

C19-Steroid hormone biosynthesis (androgen backdoor pathway), pregnenolone => androsterone => dihydrotestosterone (module M00977, partly present)
1) Pregnenolone <=> 17alpha-Hydroxypregnenolone. Reaction R03783 (cyp17a2, cyp17a1), as in step 1 of module M00110.
2) 17alpha-Hydroxypregnenolone <=> 17alpha-Hydroxyprogesterone. 17alpha-Hydroxypregnenolone + NAD+ <=> 17alpha-Hydroxyprogesterone + NADH + H+ (R03327, EC 1.1.1.145, 5.3.3.1). Catalysed by 3beta-hydroxy-Delta5-steroid dehydrogenase / steroid Delta-isomerase: hsd3b1.
3) 17alpha-Hydroxyprogesterone <=> 5alpha-Pregnan-17alpha-ol-3,20-dione. 5alpha-Pregnan-17alpha-ol-3,20-dione + NADP+ <=> 17alpha-Hydroxyprogesterone + NADPH + H+ (R13215, EC 1.3.1.22). Catalysed by 3-oxo-5-alpha-steroid 4-dehydrogenase 1: srd5a1.
4) 5alpha-Pregnan-17alpha-ol-3,20-dione <=> 5alpha-Pregnane-3alpha,17alpha-diol-20-one. Reaction R13216 or R13217. No gene is listed for this step.
5) 5alpha-Pregnane-3alpha,17alpha-diol-20-one <=> Androsterone. 5alpha-Pregnane-3alpha,17alpha-diol-20-one + [Reduced NADPH---hemoprotein reductase] + Oxygen <=> Androsterone + Acetate + [Oxidized NADPH---hemoprotein reductase] + H2O (R13218, EC 1.14.14.32). Catalysed by steroid 17alpha-monooxygenase / 17alpha-hydroxyprogesterone deacetylase: cyp17a2, cyp17a1.
6) Androsterone <=> Androstan-3alpha,17beta-diol. Androsterone + NADPH + H+ <=> Androstan-3alpha,17beta-diol + NADP+ (R13219, EC 1.1.1.64). Catalysed by testosterone 17beta-dehydrogenase (NADP+): hsd17b3.
7) Androstan-3alpha,17beta-diol <=> Dihydrotestosterone. Androstan-3alpha,17beta-diol + NAD+ <=> Dihydrotestosterone + NADH + H+ (R04330, EC 1.1.1.-). Catalysed by 11-cis-retinol dehydrogenase / 3alpha-hydroxysteroid dehydrogenase: rdh5 (111655098).

O-glycan biosynthesis, mucin type core (module M00056, partly present)
1) [Protein]-L-serine + UDP-N-acetyl-D-galactosamine <=> Tn antigen. UDP-N-acetyl-D-galactosamine + [Protein]-L-serine <=> UDP + Tn antigen (R05907, EC 2.4.1.41). Catalysed by polypeptide N-acetylgalactosaminyltransferase: galnt11 (111644877), galnt9 (111644893), galnt16 (111646813), galnt7 (111647603), galnt13 (111651253), galnt5 (111651263), galnt1 (111652773), galnt3 (111654507), galnt10 (111655084), galnt18b (111658342), 111658760, galnt4 (111659247), galnt12 (111659249), 111659998, galnt17 (111662202), 111665462, 111666084, 111666085, galnt2 (111668848), galnt15 (111670099), galnt6 (111670584), 111671538.
2) Tn antigen <=> Thomsen-Friedenreich antigen. UDP-D-galactose + Tn antigen <=> UDP + Thomsen-Friedenreich antigen (R05908, EC 2.4.1.122). Catalysed by glycoprotein-N-acetylgalactosamine 3-beta-galactosyltransferase: c1galt1lb (111667825), c1galt1a (111668780), c1galt1la (111668905); C1GALT1-specific chaperone 1: c1galt1c1 (111648273).
3) Thomsen-Friedenreich antigen <=> (Gal)1 (GalNAc)1 (GlcNAc)1 (Ser/Thr)1. UDP-N-acetyl-D-glucosamine + Thomsen-Friedenreich antigen <=> UDP + G00025 (R05912, EC 2.4.1.102). Catalysed by beta-1,3-galactosyl-O-glycosyl-glycoprotein beta-1,6-N-acetylglucosaminyltransferase: gcnt1 (111652911); N-acetylglucosaminyltransferase 3, mucin type: gcnt3 (111666914); beta-1,6-N-acetylglucosaminyltransferase 4: gcnt4 (111647904), 111666779.
4) From the product of step 1: Tn antigen <=> (GalNAc)1 (GlcNAc)1 (Ser/Thr)1. Reaction R05909. No gene is listed for this step.
5) (GalNAc)1 (GlcNAc)1 (Ser/Thr)1 <=> (GalNAc)1 (GlcNAc)2 (Ser/Thr)1. UDP-N-acetyl-D-glucosamine + G00028 <=> UDP + G00029 (R05915, EC 2.4.1.148). Catalysed by N-acetylglucosaminyltransferase 3, mucin type: gcnt3.
6) From the product of step 1: Tn antigen <=> (GalNAc)1 (GlcNAc)1 (Ser/Thr)1. UDP-N-acetyl-D-glucosamine + Tn antigen <=> UDP + G00031 (R05910, EC 2.4.1.102). Catalysed by beta-1,3-galactosyl-O-glycosyl-glycoprotein beta-1,6-N-acetylglucosaminyltransferase: gcnt1.

NAD biosynthesis, aspartate => quinolinate => NAD (module M00115, partly present)
1) L-Aspartate <=> Iminoaspartate. L-Aspartate + NAD+ <=> Iminoaspartate + NADH + H+ (R07410, EC 1.4.1.21). Catalysed by aspartate dehydrogenase: aspdh (111649093). Alternatively: L-Aspartate + NADP+ <=> Iminoaspartate + NADPH + H+ (R07407, EC 1.4.1.21). Catalysed by aspartate dehydrogenase: aspdh.
2) Iminoaspartate <=> Quinolinate. Reaction R04292. No gene is listed for this step.
3) Quinolinate <=> Nicotinate D-ribonucleotide. Reaction R03348 (qprt), as in step 7 of module M00912.
4) Nicotinate D-ribonucleotide <=> Deamino-NAD+. Reaction R03005 (nmnat2, nmnat1, nmnat3), as in step 8 of module M00912.
5) Deamino-NAD+ <=> NAD+. Reaction R00257 (nadsyn1), as in step 9 of module M00912.

Lipoic acid biosynthesis, plants and bacteria, octanoyl-ACP => dihydrolipoyl-E2/H (module M00881, partly present)
1) Octanoyl-[acp] <=> [Lipoyl-carrier protein E2]-N6-octanoyl-L-lysine. Octanoyl-[acp] + Lipoyl-carrier protein E2 <=> [Lipoyl-carrier protein E2]-N6-octanoyl-L-lysine + Acyl-carrier protein (R12427, EC 2.3.1.181). Catalysed by lipoyltransferase 1: lipt1.
2) [Lipoyl-carrier protein E2]-N6-octanoyl-L-lysine <=> Enzyme N6-(dihydrolipoyl)lysine. [Lipoyl-carrier protein E2]-N6-octanoyl-L-lysine + [Fe-S] cluster scaffold protein carrying a [4Fe-4S]2+ cluster + 2 S-Adenosyl-L-methionine + 2 Reduced [2Fe-2S] ferredoxin + 8 H+ <=> Enzyme N6-(dihydrolipoyl)lysine + [Fe-S] cluster scaffold protein + 2 Hydrogen sulfide + 4 Fe2+ + 2 L-Methionine + 2 5'-Deoxyadenosine + 2 Oxidized [2Fe-2S] ferredoxin (R12423, EC 2.8.1.8). Catalysed by lipoyl synthase: lias.
3) From the substrate of step 1: Octanoyl-[acp] <=> [Glycine cleavage system H]-N6-octanoyl-L-lysine. Reaction R12428 (lipt2), as in step 1 of module M00883.
4) [Glycine cleavage system H]-N6-octanoyl-L-lysine <=> Dihydrolipoylprotein. Reaction R12424 (lias), as in step 2 of module M00883.

Betaine degradation, bacteria, betaine => pyruvate (module M00975, partly present)
1) Betaine <=> N,N-Dimethylglycine. Reaction R13016. No gene is listed for this step.
2) N,N-Dimethylglycine <=> Sarcosine. Reaction R01565 (dmgdh), as in step 2 of module M00974.
3) Sarcosine <=> Glycine. Sarcosine + H2O + Oxygen <=> Glycine + Formaldehyde + Hydrogen peroxide (R00610, EC 1.5.3.1). Catalysed by sarcosine oxidase / L-pipecolate oxidase: pipox (111671368).
4) Glycine <=> L-Serine. Reaction R00945 (shmt1, shmt2, 111670587), as in step 1 of module M00141.
5) L-Serine <=> Pyruvate. L-Serine <=> Pyruvate + Ammonia (R00220, EC 4.3.1.17, 4.3.1.19). Catalysed by threonine dehydratase: 111653727, 111669526; L-serine/L-threonine ammonia-lyase: sds (111644930), sdsl (111668106).

C21-Steroid hormone biosynthesis, progesterone => corticosterone/aldosterone (module M00108, partly present)
1) Progesterone <=> 11-Deoxycorticosterone. Progesterone + [Reduced NADPH---hemoprotein reductase] + Oxygen <=> 11-Deoxycorticosterone + [Oxidized NADPH---hemoprotein reductase] + H2O (R02213, EC 1.14.14.16). Catalysed by steroid 21-monooxygenase: cyp21a2.
2) 11-Deoxycorticosterone <=> Corticosterone. 11-Deoxycorticosterone + 2 Reduced ferredoxin + Oxygen + 2 H+ <=> Corticosterone + 2 Oxidized ferredoxin + H2O (R03851, EC 1.14.15.4). Catalysed by steroid 11beta-monooxygenase: cyp11c1.
3) Corticosterone <=> 18-Hydroxycorticosterone. Reaction R03262. No gene is listed for this step.
4) 18-Hydroxycorticosterone <=> Aldosterone. Reaction R03263. No gene is listed for this step.

Conjugated bile acid biosynthesis, cholate => taurocholate/glycocholate (module M00106, partly present)
1) Cholic acid <=> Choloyl-CoA. Reaction R02794. No gene is listed for this step.
2) Choloyl-CoA <=> Taurocholate. Choloyl-CoA + Taurine <=> CoA + Taurocholate (R03720, EC 2.3.1.65). Catalysed by bile acid-CoA:amino acid N-acyltransferase: 111667779.
3) From the product of step 1: Choloyl-CoA <=> Glycocholate. Choloyl-CoA + Glycine <=> CoA + Glycocholate (R03718, EC 2.3.1.65). Catalysed by bile acid-CoA:amino acid N-acyltransferase: 111667779.

Phosphatidylethanolamine (PE) biosynthesis, PA => PS => PE (module M00093, partly present)
1) Phosphatidate <=> CDP-diacylglycerol. CTP + Phosphatidate <=> Diphosphate + CDP-diacylglycerol (R01799, EC 2.7.7.41). Catalysed by phosphatidate cytidylyltransferase: cds2 (111648005), cds1 (111660905).
2) CDP-diacylglycerol <=> Phosphatidylserine. Reaction R01800. No gene is listed for this step.
3) Phosphatidylserine <=> Phosphatidylethanolamine. Phosphatidylserine <=> Phosphatidylethanolamine + CO2 (R02055, EC 4.1.1.65). Catalysed by phosphatidylserine decarboxylase: pisd (111670236).

UDP-GlcA biosynthesis, myo-inositol => GlcA => UDP-GlcA (module M00994, partly present)
1) myo-Inositol <=> D-Glucuronate. myo-Inositol + Oxygen <=> D-Glucuronate + H2O (R01184, EC 1.13.99.1). Catalysed by inositol oxygenase: miox (111653363).
2) D-Glucuronate <=> D-Glucuronate 1-phosphate. ATP + D-Glucuronate <=> ADP + D-Glucuronate 1-phosphate (R01476, EC 2.7.1.43). Catalysed by glucuronokinase: gkup (111671343).
3) D-Glucuronate 1-phosphate <=> UDP-glucuronate. Reaction R01381. No gene is listed for this step.

Further reactions
Obtusifoliol <=> 4alpha-Methyl-5alpha-ergosta-8,14,24(28)-trien-3beta-ol. Obtusifoliol + 3 [Reduced NADPH---hemoprotein reductase] + 3 Oxygen <=> 4alpha-Methyl-5alpha-ergosta-8,14,24(28)-trien-3beta-ol + Formate + 3 [Oxidized NADPH---hemoprotein reductase] + 4 H2O (R05731, EC 1.14.14.154). Catalysed by sterol 14alpha-demethylase: cyp51a1.
4alpha-Methyl-5alpha-ergosta-8,14,24(28)-trien-3beta-ol <=> 4alpha-Methylfecosterol. 4alpha-Methyl-5alpha-ergosta-8,14,24(28)-trien-3beta-ol + NADPH + H+ <=> 4alpha-Methylfecosterol + NADP+ (R07483, EC 1.3.1.70). Catalysed by Delta14-sterol reductase: tm7sf2.
4alpha-Methylfecosterol <=> 24-Methylenelophenol (R07484, EC 5.3.3.5). Catalysed by cholestenol Delta-isomerase: ebp.
Delta7-Avenasterol <=> 5-Dehydroavenasterol. Delta7-Avenasterol + 2 Ferrocytochrome b5 + Oxygen + 2 H+ <=> 5-Dehydroavenasterol + 2 Ferricytochrome b5 + 2 H2O (R07486, EC 1.14.19.20). Catalysed by Delta7-sterol 5-desaturase: sc5d, 111666108.
5-Dehydroavenasterol <=> Isofucosterol (R07487, EC 1.3.1.21). Catalysed by 7-dehydrocholesterol reductase: dhcr7.
Isofucosterol <=> beta-Sitosterol. Isofucosterol + NADPH + H+ <=> beta-Sitosterol + NADP+ (R07488, EC 1.3.1.-). Catalysed by Delta24-sterol reductase: dhcr24.
Episterol <=> 5-Dehydroepisterol. Episterol + 2 Ferrocytochrome b5 + Oxygen + 2 H+ <=> 5-Dehydroepisterol + 2 Ferricytochrome b5 + 2 H2O (R07491, EC 1.14.19.20). Catalysed by Delta7-sterol 5-desaturase: sc5d, 111666108.
5-Dehydroepisterol <=> 24-Methylenecholesterol (R07492, EC 1.3.1.21). Catalysed by 7-dehydrocholesterol reductase: dhcr7.
24-Methylenecholesterol <=> Campesterol. 24-Methylenecholesterol + NADPH + H+ <=> Campesterol + NADP+ (R07493, EC 1.3.1.-). Catalysed by Delta24-sterol reductase: dhcr24.
(3S)-Citramalyl-CoA <=> Acetyl-CoA + Pyruvate (R00237, EC 4.1.3.25). Catalysed by (S)-citramalyl-CoA lyase: clybl (111673046).
OPC8-CoA <=> trans-2-Enoyl-OPC8-CoA. OPC8-CoA + FAD <=> trans-2-Enoyl-OPC8-CoA + FADH2 (R07888, EC 1.3.3.6). Catalysed by acyl-CoA oxidase: acox1, acox3.
3-Oxo-OPC8-CoA <=> OPC6-CoA. OPC6-CoA + Acetyl-CoA <=> CoA + 3-Oxo-OPC8-CoA (R07891, EC 2.3.1.16). Catalysed by acetyl-CoA acyltransferase 1: acaa1.
OPC6-CoA <=> trans-2-Enoyl-OPC6-CoA. OPC6-CoA + FAD <=> trans-2-Enoyl-OPC6-CoA + FADH2 (R07892, EC 1.3.3.6). Catalysed by acyl-CoA oxidase: acox1, acox3.
3-Oxo-OPC6-CoA <=> OPC4-CoA. OPC4-CoA + Acetyl-CoA <=> CoA + 3-Oxo-OPC6-CoA (R07895, EC 2.3.1.16). Catalysed by acetyl-CoA acyltransferase 1: acaa1.
OPC4-CoA <=> trans-2-Enoyl-OPC4-CoA. OPC4-CoA + FAD <=> trans-2-Enoyl-OPC4-CoA + FADH2 (R07896, EC 1.3.3.6). Catalysed by acyl-CoA oxidase: acox1, acox3.
3-Oxo-OPC4-CoA <=> (+)-7-Isojasmonic acid CoA. (+)-7-Isojasmonic acid CoA + Acetyl-CoA <=> CoA + 3-Oxo-OPC4-CoA (R07899, EC 2.3.1.16). Catalysed by acetyl-CoA acyltransferase 1: acaa1.
Pyruvate <=> Oxaloacetate. ATP + Pyruvate + HCO3- <=> ADP + Orthophosphate + Oxaloacetate (R00344, EC 6.4.1.1). Catalysed by pyruvate carboxylase: pcxb (111653464).
Citrate <=> Acetyl-CoA. ATP + Citrate + CoA <=> ADP + Orthophosphate + Acetyl-CoA + Oxaloacetate (R00352, EC 2.3.3.8). Catalysed by ATP citrate (pro-S)-lyase: aclya (111652814), aclyb (111657113).
(2S)-Ethylmalonyl-CoA <=> (2R)-Ethylmalonyl-CoA (R09979, EC 5.1.99.1). Catalysed by methylmalonyl-CoA/ethylmalonyl-CoA epimerase: mcee.
2-Oxoglutarate <=> L-Glutamate. L-Glutamate + NADP+ + H2O <=> 2-Oxoglutarate + Ammonia + NADPH + H+ (R00248, EC 1.4.1.3). Catalysed by glutamate dehydrogenase (NAD(P)+): glud1b (111655241), glud1a (111656745).
D-Erythrose 4-phosphate + Glycerone phosphate <=> Sedoheptulose 1,7-bisphosphate. Sedoheptulose 1,7-bisphosphate <=> Glycerone phosphate + D-Erythrose 4-phosphate (R01829, EC 4.1.2.13). Catalysed by fructose-bisphosphate aldolase, class I: aldob, 111647261, 111653854, aldoab, aldocb, 111667230.
3-Methyl-2-oxobutanoic acid <=> L-Valine. L-Valine + 2-Oxoglutarate <=> 3-Methyl-2-oxobutanoic acid + L-Glutamate (R01214, EC 2.6.1.42). Catalysed by branched-chain amino acid aminotransferase: bcat2, 111663219, bcat1.
(S)-3-Methyl-2-oxopentanoic acid <=> L-Isoleucine. L-Isoleucine + 2-Oxoglutarate <=> (S)-3-Methyl-2-oxopentanoic acid + L-Glutamate (R02199, EC 2.6.1.42). Catalysed by branched-chain amino acid aminotransferase: bcat2, 111663219, bcat1.
D-Glycerate <=> 2-Phospho-D-glycerate. D-Glycerate + ATP <=> 2-Phospho-D-glycerate + ADP (R08572, EC 2.7.1.165). Catalysed by glycerate 2-kinase: glyctk (111653827).
L-Glutamate <=> L-Glutamyl-tRNA(Glu). tRNA(Glu) + L-Glutamate + ATP <=> L-Glutamyl-tRNA(Glu) + Diphosphate + AMP (R05578, EC 6.1.1.17). Catalysed by glutamyl-tRNA synthetase: ears2 (111655540); bifunctional glutamyl/prolyl-tRNA synthetase: eprs1 (111672319).
Malonyl-[acp] methyl ester <=> 3-Ketoglutaryl-[acp] methyl ester. Malonyl-[acp] methyl ester + Malonyl-[acyl-carrier protein] <=> 3-Ketoglutaryl-[acp] methyl ester + CO2 + Acyl-carrier protein (R10115, EC 2.3.1.179). Catalysed by 3-oxoacyl-[acyl-carrier-protein] synthase II: oxsm.
Glutaryl-[acp] methyl ester <=> 3-Ketopimeloyl-[acp] methyl ester. Glutaryl-[acp] methyl ester + Malonyl-[acyl-carrier protein] <=> 3-Ketopimeloyl-[acp] methyl ester + CO2 + Acyl-carrier protein (R10119, EC 2.3.1.179). Catalysed by 3-oxoacyl-[acyl-carrier-protein] synthase II: oxsm.
alpha-D-Sedoheptulopyranose 7-phosphate <=> 2-epi-5-epi-Valiolone. alpha-D-Sedoheptulopyranose 7-phosphate <=> 2-epi-5-epi-Valiolone + Orthophosphate (R10937, EC 4.2.3.152). Catalysed by 2-epi-5-epi-valiolone synthase: 111663894, 111666010.
Dodecanoyl-[acyl-carrier protein] <=> Dodecanoic acid. Dodecanoyl-[acyl-carrier protein] + H2O <=> Acyl-carrier protein + Dodecanoic acid (R04014, EC 3.1.2.21). Catalysed by medium-chain acyl-[acyl-carrier-protein] hydrolase: olah (111661082).
Uridine <=> alpha-D-Ribose 1-phosphate. Uridine + Orthophosphate <=> Uracil + alpha-D-Ribose 1-phosphate (R01876, EC 2.4.2.3). Catalysed by uridine phosphorylase: upp2 (111651236), 111652734, 111652744.
Riboflavin <=> FMN. ATP + Riboflavin <=> ADP + FMN (R00549, EC 2.7.1.26). Catalysed by riboflavin kinase: rfk (111652912).
FMN <=> FAD. ATP + FMN <=> Diphosphate + FAD (R00161, EC 2.7.7.2). Catalysed by FAD synthetase: flad1 (111656974).
5-Methoxy-2-methyl-3-(all-trans-polyprenyl)benzene-1,4-diol <=> 3-Demethylubiquinol. 5-Methoxy-2-methyl-3-(all-trans-polyprenyl)benzene-1,4-diol + Reduced acceptor + Oxygen <=> 3-Demethylubiquinol + Acceptor + H2O (R12067, EC 1.14.99.60). Catalysed by 3-demethoxyubiquinol 3-hydroxylase: coq7.
L-Cystathionine <=> L-Homocysteine. L-Cystathionine + H2O <=> L-Homocysteine + Ammonia + Pyruvate (R01286, EC 4.4.1.13). Catalysed by kynurenine---oxoglutarate transaminase / cysteine-S-conjugate beta-lyase / glutamine---phenylpyruvate transaminase: kyat3 (111662582), 111668051, kyat1 (111668074).
L-Homocysteine <=> L-Methionine. 5-Methyltetrahydrofolate + L-Homocysteine <=> Tetrahydrofolate + L-Methionine (R00946, EC 2.1.1.13). Catalysed by 5-methyltetrahydrofolate--homocysteine methyltransferase: mtr (111664364).
Cob(II)yrinate a,c diamide <=> Adenosyl cobyrinate a,c diamide. 2 ATP + 2 Cob(II)yrinate a,c diamide + [Reduced NADPH---hemoprotein reductase] <=> 2 Triphosphate + 2 Adenosyl cobyrinate a,c diamide + [Oxidized NADPH---hemoprotein reductase] (R12184, EC 2.5.1.17). Catalysed by cob(I)alamin adenosyltransferase: mmab (111660293).
5-Carboxy-2-pentenoyl-CoA <=> (3S)-3-Hydroxyadipyl-CoA. 5-Carboxy-2-pentenoyl-CoA + H2O <=> (3S)-3-Hydroxyadipyl-CoA (R06942, EC 4.2.1.17). Catalysed by enoyl-CoA hydratase: echs1; enoyl-CoA hydratase / 3-hydroxyacyl-CoA dehydrogenase / 3,2-trans-enoyl-CoA isomerase: ehhadh; enoyl-CoA hydratase / long-chain 3-hydroxyacyl-CoA dehydrogenase: hadhab.
(3S)-3-Hydroxyadipyl-CoA <=> 3-Oxoadipyl-CoA. (3S)-3-Hydroxyadipyl-CoA + NAD+ <=> 3-Oxoadipyl-CoA + NADH + H+ (R06941, EC 1.1.1.35). Catalysed by 3-hydroxyacyl-CoA dehydrogenase: hadh; enoyl-CoA hydratase / 3-hydroxyacyl-CoA dehydrogenase / 3,2-trans-enoyl-CoA isomerase: ehhadh.
D-Fructose 6-phosphate <=> D-Mannose 6-phosphate. D-Mannose 6-phosphate <=> D-Fructose 6-phosphate (R00772, EC 5.3.1.8). Catalysed by mannose-6-phosphate isomerase: mpi (111650446).
L-Galactose <=> L-Galactono-1,4-lactone. L-Galactose + NAD+ <=> L-Galactono-1,4-lactone + NADH + H+ (R07675, EC 1.1.1.122). Catalysed by D-threo-aldose 1-dehydrogenase: hsd17b14 (111660520).
Oxaloacetate <=> L-Aspartate. L-Aspartate + 2-Oxoglutarate <=> Oxaloacetate + L-Glutamate (R00355, EC 2.6.1.1). Catalysed by aspartate aminotransferase, cytoplasmic: got1l1, got1, 111656203; aspartate aminotransferase, mitochondrial: got2.
Pyruvate <=> L-Alanine. L-Alanine + 2-Oxoglutarate <=> Pyruvate + L-Glutamate (R00258, EC 2.6.1.2). Catalysed by alanine transaminase: gpt (111652945), 111662882, 111671632, 111671698.
L-Glutamate <=> N-Acetyl-L-glutamate. Acetyl-CoA + L-Glutamate <=> CoA + N-Acetyl-L-glutamate (R00259, EC 2.3.1.1). Catalysed by N-acetylglutamate synthase: nags (111662410).
7,8-Dihydroneopterin 3'-triphosphate <=> 6-Carboxy-5,6,7,8-tetrahydropterin. 7,8-Dihydroneopterin 3'-triphosphate + H2O <=> 6-Carboxy-5,6,7,8-tetrahydropterin + Acetaldehyde + Triphosphate (R09959, EC 4.1.2.50). Catalysed by 6-pyruvoyltetrahydropterin/6-carboxytetrahydropterin synthase: pts, 111652555.
Acetate <=> Acetyl-CoA. ATP + Acetate + CoA <=> AMP + Diphosphate + Acetyl-CoA (R00235, EC 6.2.1.1). Catalysed by acetyl-CoA synthetase: acss2 (111644203), acss1 (111646218), 111652669, acss2l (111658408).
L-Gulonate <=> L-Gulono-1,4-lactone. L-Gulono-1,4-lactone + H2O <=> L-Gulonate (R02933, EC 3.1.1.17). Catalysed by gluconolactonase: rgn (111669701).
2-Oxo-3-hydroxy-4-phosphobutanoate <=> O-Phospho-4-hydroxy-L-threonine. O-Phospho-4-hydroxy-L-threonine + 2-Oxoglutarate <=> 2-Oxo-3-hydroxy-4-phosphobutanoate + L-Glutamate (R05085, EC 2.6.1.52). Catalysed by phosphoserine aminotransferase: psat1.
Pyridoxine phosphate <=> Pyridoxal phosphate. Pyridoxine phosphate + Oxygen <=> Hydrogen peroxide + Pyridoxal phosphate (R00278, EC 1.4.3.5). Catalysed by pyridoxamine 5'-phosphate oxidase: pnpo (111655394), 111666452.
Thiamin monophosphate <=> Thiamine. Thiamin monophosphate + H2O <=> Thiamine + Orthophosphate (R02135, EC 3.1.3.1, 3.1.3.2). Catalysed by alkaline phosphatase: alpi.1, 111652433, alpl, alp3; low molecular weight phosphotyrosine protein phosphatase: acp1 (111650584).
Thiamine <=> Thiamin diphosphate. ATP + Thiamine <=> AMP + Thiamin diphosphate (R00619, EC 2.7.6.2). Catalysed by thiamine pyrophosphokinase: tpk1 (111662919).
L-Tryptophan <=> Tryptamine. L-Tryptophan <=> Tryptamine + CO2 (R00685, EC 4.1.1.105, 4.1.1.28). Catalysed by aromatic-L-amino-acid/L-tryptophan decarboxylase: ddc.
2-trans,6-trans-Farnesal <=> Farnesoic acid. 2-trans,6-trans-Farnesal + NAD+ + H2O <=> Farnesoic acid + NADH + H+ (R08146, EC 1.2.1.3). Catalysed by aldehyde dehydrogenase (NAD+): aldh3a2b, aldh16a1, aldh2, 111665465, 111665468.
L-Threonine <=> 2-Oxobutanoate. L-Threonine <=> 2-Oxobutanoate + Ammonia (R00996, EC 4.3.1.19). Catalysed by threonine dehydratase: 111653727, 111669526; L-serine/L-threonine ammonia-lyase: sds, sdsl.
L-Cystathionine <=> L-Cysteine. L-Cystathionine + H2O <=> L-Cysteine + Ammonia + 2-Oxobutanoate (R01001, EC 4.4.1.1). Catalysed by cystathionine gamma-lyase: 111649469, cth (111658496).
L-Tyrosine <=> Tyramine. L-Tyrosine <=> Tyramine + CO2 (R00736, EC 4.1.1.28). Catalysed by aromatic-L-amino-acid/L-tryptophan decarboxylase: ddc.
Ammonia <=> L-Glutamine. ATP + L-Glutamate + Ammonia <=> ADP + Orthophosphate + L-Glutamine (R00253, EC 6.3.1.2). Catalysed by glutamine synthetase: 111650123, 111653534, glulb (111662623).
(2R)-3-Sulfolactate <=> 3-Sulfopyruvate. (2R)-3-Sulfolactate + NAD+ <=> 3-Sulfopyruvate + NADH + H+ (R07136, EC 1.1.1.37). Catalysed by malate dehydrogenase: 111658337, mdh1ab; malate dehydrogenase: mdh2.
N-Acetylornithine <=> L-Ornithine. N-Acetylornithine + H2O <=> Acetate + L-Ornithine (R00669, EC 3.5.1.14). Catalysed by aminoacylase: acy1 (111660709).
L-Aspartate <=> beta-Alanine. L-Aspartate <=> beta-Alanine + CO2 (R00489, EC 4.1.1.11, 4.1.1.15). Catalysed by glutamate decarboxylase: 111646408, gad1, gad1b, gad2; sulfinoalanine decarboxylase / aspartate 1-decarboxylase: csad (111668896).
Acetoacetate <=> (R)-3-Hydroxybutanoate. (R)-3-Hydroxybutanoate + NAD+ <=> Acetoacetate + NADH + H+ (R01361, EC 1.1.1.30). Catalysed by 3-hydroxybutyrate dehydrogenase: bdh1 (111656252).
Spermine <=> 3-Aminopropanal. Spermine + Oxygen + H2O <=> Spermidine + 3-Aminopropanal + Hydrogen peroxide (R09076, EC 1.5.3.16). Catalysed by spermine oxidase: smox (111670424).
3-Aminopropanal <=> beta-Alanine. 3-Aminopropanal + NAD+ + H2O <=> beta-Alanine + NADH + H+ (R00904, EC 1.2.1.3, 1.2.1.5). Catalysed by aldehyde dehydrogenase (NAD+): aldh3a2b, aldh16a1, aldh2, 111665465, 111665468; aldehyde dehydrogenase (NAD(P)+): aldh3b4 (111660291), aldh3b1 (111669753); aldehyde dehydrogenase family 9 member A1: aldh9a1a.1, aldh9a1b; aldehyde dehydrogenase family 7 member A1: aldh7a1.
dTDP-glucose <=> dTDP-4-oxo-6-deoxy-D-glucose. dTDP-glucose <=> dTDP-4-oxo-6-deoxy-D-glucose + H2O (R06513, EC 4.2.1.46). Catalysed by dTDP-glucose 4,6-dehydratase: tgds (111665245).
N-Acetyl-alpha-D-galactosamine 1-phosphate <=> UDP-N-acetyl-D-galactosamine. UTP + N-Acetyl-alpha-D-galactosamine 1-phosphate <=> Diphosphate + UDP-N-acetyl-D-galactosamine (R10183, EC 2.7.7.83). Catalysed by UDP-N-acetylglucosamine/UDP-N-acetylgalactosamine diphosphorylase: uap1l1, uap1.
